glucose and glucose-1-phosphate degradation in an organism or community that the file does not name
Subsystem of GCA_001729785.1 (dienerlab/2026_strain_course), a genome-scale metabolic model of an organism or community that the file does not name. It holds 58 reactions and 10 genes.

1. D-Glucose-1-phosphate phosphohydrolase, EC 3.1.3.10
   H2O + Glucose-1-phosphate -> Phosphate + D-Glucose  (cytosol)
   Genes: CP017183_1_1503 or CP017183_1_4253

2. ATP:D-glucose 6-phosphotransferase, EC 2.7.1.1, 2.7.1.2
   D-Glucose + ATP -> H+ + ADP + D-glucose-6-phosphate  (cytosol)
   Genes: CP017183_1_3029

3. alpha-D-Glucose 1-phosphate 1,6-phosphomutase, EC 5.4.2.2
   Glucose-1-phosphate <-> D-glucose-6-phosphate  (cytosol)
   Genes: CP017183_1_1218 or CP017183_1_2792

4. ITP:D-glucose 6-phosphotransferase, EC 2.7.1.1, 2.7.1.2
   D-Glucose + ITP -> H+ + D-glucose-6-phosphate + IDP  (cytosol)
   Genes: CP017183_1_3029

5. dATP:D-glucose 6-phosphotransferase, EC 2.7.1.1, 2.7.1.2
   D-Glucose + dATP -> H+ + D-glucose-6-phosphate + dADP  (cytosol)
   Genes: CP017183_1_3029

6. D-glucose:ubiquinone oxidoreductase, EC 1.1.5.2
   D-Glucose + Q -> Gluconolactone + QH2  (cytosol)
   Genes: CP017183_1_1956 or CP017183_1_2014 or CP017183_1_739

7. D-Glucono-1,5-lactone lactonohydrolase, EC 3.1.1.17
   H2O + Gluconolactone -> H+ + GLCN  (cytosol)

8. gluconolactonase, EC 3.1.1.17
   H2O [cytosol] + Gluconolactone [cytosol] -> GLCN [cytosol] + H+ [extracellular space]

9. ATP:D-fructose 6-phosphotransferase, EC 2.7.1.1, 2.7.1.2
   ATP + D-Fructose -> H+ + ADP + D-fructose-6-phosphate  (cytosol)
   Genes: CP017183_1_2200 or CP017183_1_3029

10. ITP:D-fructose 6-phosphotransferase, EC 2.7.1.1, 2.7.1.2
   D-Fructose + ITP -> H+ + IDP + D-fructose-6-phosphate  (cytosol)
   Genes: CP017183_1_3029

11. D-Ribose 1,5-phosphomutase, EC 5.4.2.2
   Ribose 1-phosphate <-> ribose-5-phosphate  (cytosol)
   Genes: CP017183_1_1218 or CP017183_1_2792 or CP017183_1_615

12. dATP:D-fructose 6-phosphotransferase, EC 2.7.1.1, 2.7.1.2
   D-Fructose + dATP -> H+ + D-fructose-6-phosphate + dADP  (cytosol)
   Genes: CP017183_1_3029

13. ATP:D-mannose 6-phosphotransferase, EC 2.7.1.1, 2.7.1.2
   ATP + D-Mannose -> H+ + ADP + D-mannose-6-phosphate  (cytosol)
   Genes: CP017183_1_3029

14. ITP:D-mannose 6-phosphotransferase, EC 2.7.1.1, 2.7.1.2
   ITP + D-Mannose -> H+ + IDP + D-mannose-6-phosphate  (cytosol)
   Genes: CP017183_1_3029

15. dATP:D-mannose 6-phosphotransferase, EC 2.7.1.1, 2.7.1.2
   dATP + D-Mannose -> H+ + D-mannose-6-phosphate + dADP  (cytosol)
   Genes: CP017183_1_3029

16. ATP:D-glucosamine 6-phosphotransferase, EC 2.7.1.1, 2.7.1.2
   ATP + GLUM -> H+ + ADP + D-Glucosamine phosphate  (cytosol)
   Genes: CP017183_1_3029

17. ITP:D-glucosamine 6-phosphotransferase, EC 2.7.1.1, 2.7.1.2
   ITP + GLUM -> H+ + IDP + D-Glucosamine phosphate  (cytosol)
   Genes: CP017183_1_3029

18. dATP:D-glucosamine 6-phosphotransferase, EC 2.7.1.1, 2.7.1.2
   dATP + GLUM -> H+ + D-Glucosamine phosphate + dADP  (cytosol)
   Genes: CP017183_1_3029

19. L-Arabinono-1,5-lactone lactonohydrolase, EC 3.1.1.17
   H2O + L-Arabinono-1,5-lactone -> H+ + L-Arabinonate  (cytosol)

20. ATP:D-hexose 6-phosphotransferase, EC 2.7.1.1, 2.7.1.2
   ATP + D-Hexose -> ADP + D-Hexose 6-phosphate  (cytosol)
   Genes: CP017183_1_3029

21. ITP:D-hexose 6-phosphotransferase, EC 2.7.1.1, 2.7.1.2
   ITP + D-Hexose -> IDP + D-Hexose 6-phosphate  (cytosol)
   Genes: CP017183_1_3029

22. dATP:D-hexose 6-phosphotransferase, EC 2.7.1.1, 2.7.1.2
   dATP + D-Hexose -> dADP + D-Hexose 6-phosphate  (cytosol)
   Genes: CP017183_1_3029

23. ATP:D-hexose 6-phosphotransferase, EC 2.7.1.1, 2.7.1.2
   ATP + Sorbitol -> H+ + ADP + Sorbitol 6-phosphate  (cytosol)
   Genes: CP017183_1_3029

24. ITP:D-hexose 6-phosphotransferase, EC 2.7.1.1, 2.7.1.2
   ITP + Sorbitol -> H+ + IDP + Sorbitol 6-phosphate  (cytosol)
   Genes: CP017183_1_3029

25. dATP:D-hexose 6-phosphotransferase, EC 2.7.1.1, 2.7.1.2
   dATP + Sorbitol -> H+ + dADP + Sorbitol 6-phosphate  (cytosol)
   Genes: CP017183_1_3029

26. L-Gulono-1,4-lactone lactonohydrolase, EC 3.1.1.17
   H2O + L-Gulonolactone <-> H+ + Gulonate  (cytosol)

27. alpha-D-Hexose 1-phosphate 1,6-phosphomutase, EC 5.4.2.2
   alpha-D-Hexose 1-phosphate <-> alpha-D-Hexose 6-phosphate  (cytosol)
   Genes: CP017183_1_1218 or CP017183_1_2792

28. epsilon-Caprolactone lactonohydrolase, EC 3.1.1.17
   H2O + 2-Oxepanone -> H+ + 6-Hydroxyhexanoate  (cytosol)

29. L-Dehydroascorbate lactonohydrolase, EC 3.1.1.17
   H2O + Dehydroascorbate -> 2,3-Dioxo-L-gulonate  (cytosol)

30. N-acetyl-D-galactosamine 1-phosphatase (periplasm), EC 3.1.3.10
   H2O + N-Acetyl-D-galactosamine 1-phosphate -> Phosphate + H+ + N-Acetyl-D-chondrosamine  (cytosol)
   Genes: CP017183_1_1503 or CP017183_1_4253

31. N-acetyl-D-glucosamine 1-phosphatase (periplasm), EC 3.1.3.10
   H2O + N-Acetyl-D-glucosamine1-phosphate -> Phosphate + N-Acetyl-D-glucosamine  (cytosol)
   Genes: CP017183_1_1503 or CP017183_1_4253

32. D-galactose 1-phosphatase, EC 3.1.3.10
   H2O + D-Galactose 1-phosphate -> Phosphate + Galactose  (cytosol)
   Genes: CP017183_1_1503 or CP017183_1_4253

33. alpha-D-glucose 1,6-phosphomutase, EC 5.4.2.2
   Glucose-1-phosphate <-> beta-D-Glucose 6-phosphate  (cytosol)
   Genes: CP017183_1_1218 or CP017183_1_2792

34. D-Glucose-1-phosphate phosphohydrolase, EC 3.1.3.10
   H2O + Glucose-1-phosphate -> Phosphate + beta-D-Glucose  (cytosol)
   Genes: CP017183_1_1503 or CP017183_1_4253

35. ATP:beta-D-glucose 6-phosphotransferase, EC 2.7.1.1, 2.7.1.2
   beta-D-Glucose + ATP -> H+ + ADP + beta-D-Glucose 6-phosphate  (cytosol)
   Genes: CP017183_1_3029

36. ITP:D-glucose 6-phosphotransferase, EC 2.7.1.1, 2.7.1.2
   beta-D-Glucose + ITP -> H+ + IDP + beta-D-Glucose 6-phosphate  (cytosol)
   Genes: CP017183_1_3029

37. dATP:D-glucose 6-phosphotransferase, EC 2.7.1.1, 2.7.1.2
   beta-D-Glucose + dATP -> H+ + dADP + beta-D-Glucose 6-phosphate  (cytosol)
   Genes: CP017183_1_3029

38. D-glucose:ubiquinone oxidoreductase, EC 1.1.5.2
   beta-D-Glucose + Q -> Gluconolactone + QH2  (cytosol)
   Genes: CP017183_1_1956 or CP017183_1_2014 or CP017183_1_739

39. ATP:D-fructose 6-phosphotransferase, EC 2.7.1.1, 2.7.1.2
   ATP + D-Fructose -> H+ + ADP + 6-O-phosphonato-beta-D-fructofuranose  (cytosol)
   Genes: CP017183_1_2200 or CP017183_1_3029

40. ITP:D-fructose 6-phosphotransferase, EC 2.7.1.1, 2.7.1.2
   D-Fructose + ITP -> H+ + IDP + 6-O-phosphonato-beta-D-fructofuranose  (cytosol)
   Genes: CP017183_1_3029

41. alpha-D-glucose-1-phosphate phosphohydrolase, EC 3.1.3.10
   H2O + Glucose-1-phosphate -> Phosphate + ALPHA-D-GLUCOSE  (cytosol)
   Genes: CP017183_1_1503 or CP017183_1_4253

42. ITP:D-glucose 6-phosphotransferase, EC 2.7.1.1, 2.7.1.2
   ITP + ALPHA-D-GLUCOSE -> H+ + IDP + 6-O-phosphonato-alpha-D-glucopyranose  (cytosol)
   Genes: CP017183_1_3029

43. dATP:D-glucose 6-phosphotransferase, EC 2.7.1.1, 2.7.1.2
   dATP + ALPHA-D-GLUCOSE -> H+ + dADP + 6-O-phosphonato-alpha-D-glucopyranose  (cytosol)
   Genes: CP017183_1_3029

44. ATP:alpha-D-glucose 6-phosphotransferase, EC 2.7.1.1, 2.7.1.2
   ATP + ALPHA-D-GLUCOSE -> H+ + ADP + 6-O-phosphonato-alpha-D-glucopyranose  (cytosol)
   Genes: CP017183_1_3029

45. D-glucose:ubiquinone oxidoreductase, EC 1.1.5.2
   Q + ALPHA-D-GLUCOSE -> Gluconolactone + QH2  (cytosol)
   Genes: CP017183_1_1956 or CP017183_1_2014 or CP017183_1_739

46. D-Ribose 1,5-phosphomutase, EC 5.4.2.2
   Ribose 1-phosphate <-> alpha-D-Ribose 5-phosphate  (cytosol)
   Genes: CP017183_1_1218 or CP017183_1_2792 or CP017183_1_615

47. dATP:D-fructose 6-phosphotransferase, EC 2.7.1.1, 2.7.1.2
   D-Fructose + dATP -> H+ + dADP + 6-O-phosphonato-beta-D-fructofuranose  (cytosol)
   Genes: CP017183_1_3029

48. ATP:D-mannose 6-phosphotransferase, EC 2.7.1.1, 2.7.1.2
   ATP + ALPHA-D-MANNOSE -> H+ + ADP + D-mannose-6-phosphate  (cytosol)
   Genes: CP017183_1_3029

49. ATP:D-mannose 6-phosphotransferase, EC 2.7.1.1, 2.7.1.2
   ATP + beta-D-Mannose -> H+ + ADP + D-mannose-6-phosphate  (cytosol)
   Genes: CP017183_1_3029

50. ITP:D-mannose 6-phosphotransferase, EC 2.7.1.1, 2.7.1.2
   ITP + ALPHA-D-MANNOSE -> H+ + IDP + D-mannose-6-phosphate  (cytosol)
   Genes: CP017183_1_3029

51. ITP:D-mannose 6-phosphotransferase, EC 2.7.1.1, 2.7.1.2
   ITP + beta-D-Mannose -> H+ + IDP + D-mannose-6-phosphate  (cytosol)
   Genes: CP017183_1_3029

52. dATP:D-mannose 6-phosphotransferase, EC 2.7.1.1, 2.7.1.2
   dATP + ALPHA-D-MANNOSE -> H+ + D-mannose-6-phosphate + dADP  (cytosol)
   Genes: CP017183_1_3029

53. dATP:D-mannose 6-phosphotransferase, EC 2.7.1.1, 2.7.1.2
   dATP + beta-D-Mannose -> H+ + D-mannose-6-phosphate + dADP  (cytosol)
   Genes: CP017183_1_3029

54. ATP:D-glucosamine 6-phosphotransferase, EC 2.7.1.1, 2.7.1.2
   ATP + beta-D-Glucosamine -> H+ + ADP + D-Glucosamine phosphate  (cytosol)
   Genes: CP017183_1_3029

55. ITP:D-glucosamine 6-phosphotransferase, EC 2.7.1.1, 2.7.1.2
   ITP + beta-D-Glucosamine -> H+ + IDP + D-Glucosamine phosphate  (cytosol)
   Genes: CP017183_1_3029

56. dATP:D-glucosamine 6-phosphotransferase, EC 2.7.1.1, 2.7.1.2
   dATP + beta-D-Glucosamine -> H+ + D-Glucosamine phosphate + dADP  (cytosol)
   Genes: CP017183_1_3029

57. ATP:D-fructose 6-phosphotransferase, EC 2.7.1.1, 2.7.1.2
   ATP + FRUCTOSE -> H+ + ADP + 6-O-phosphonato-beta-D-fructofuranose  (cytosol)
   Genes: CP017183_1_2200 or CP017183_1_3029

58. alpha-D-glucose-1-phosphate phosphohydrolase, EC 3.1.3.10
   H2O + Glucose-1-phosphate -> Phosphate + (2R,3S,4R,5R)-2,3,4,5,6-pentahydroxyhexanal  (cytosol)
   Genes: CP017183_1_1503 or CP017183_1_4253

Genes: CP017183_1_3029, CP017183_1_1503, CP017183_1_4253, CP017183_1_2200, CP017183_1_1218, CP017183_1_2792, CP017183_1_615, CP017183_1_1956, CP017183_1_2014, CP017183_1_739